SRR9220133.asm1 (Gibbons-Lab/2021_microbiome_course_data): Central Metabolism
Organism: an organism or community that the file does not name
8 reactions and 12 genes.
The model file names no subsystems; reactions are grouped by the subsystem or pathway that their identifiers have in BiGG, VMH, KEGG or MetaCyc, so a group may be only a fragment of its pathway.

1. 1,3-propanediol dehydrogenase, EC 1.1.1.202
   3-Hydroxypropanal + H+ + NADH <-> 1,3-Propanediol + NAD+  (cytosol)
   Genes: k141_140_4

2. Glycerol-3-phosphate dehydrogenase (FAD), EC 1.1.5.3, 1.1.99.5
   FAD + Glycerol 3-phosphate <-> Dihydroxyacetone phosphate + FADH2  (cytosol)
   Genes: k141_49_83

3. Isobutyryl-CoA mutase, EC 5.4.99.13
   Butanoyl-CoA <-> Isobutyryl-CoA  (cytosol)
   Genes: k141_70_78

4. Inositol 2-dehydrogenase, EC 1.1.1.18
   Myo-Inositol + NAD+ -> 2-Inosose + H+ + NADH  (cytosol)
   Genes: k141_68_92

5. 3-oxoacid CoA-transferase (Succinyl-CoA: acetoacetate), EC 2.8.3.5
   Acetoacetate + Succinyl-CoA <-> Acetoacetyl-CoA + Succinate  (cytosol)
   Genes: k141_70_81 or (k141_115_172 and k141_115_173)

6. Fumarate reductase / succinate dehydrogenase (irreversible) (periplasmic, membrane potential dissipating)
   2 H+ [periplasm] + Menaquinone 8 [cytosol] + Succinate [cytosol] -> Fumarate [cytosol] + 2 H+ [cytosol] + Menaquinol 8 [cytosol]
   Genes: k141_28_35

7. Pyruvate,phosphate dikinase., EC 2.7.9.1
   ATP + Phosphate + Pyruvate -> AMP + H+ + Phosphoenolpyruvate + Diphosphate  (cytosol)
   Genes: k141_44_168 or k141_68_13 or k141_82_117 or k141_82_143

8. Vinylacetyl-CoA Delta-isomerase, EC 5.3.3.3
   Vinylacetyl-CoA <-> Crotonoyl-CoA  (cytosol)